One subsystem of Leaf41 (apachecolab/GEM-Generation-Pipeline), a genome-scale metabolic model of an organism or community that the file does not name: 16 reactions and 10 genes.

1. L-aspartate oxidase, EC 1.4.1.21
   L-Aspartate + Nicotinamide adenine dinucleotide => 2 H+ + Iminoaspartate + Nicotinamide adenine dinucleotide - reduced  (cytosol)
   Genes: WP_056850610.1

2. Quinolinate synthase, EC 2.5.1.72
   Dihydroxyacetone phosphate + Iminoaspartate => 2 H_2O + Phosphate + Quinolinate  (cytosol)
   Genes: WP_056850895.1

3. NAD nucleosidase, EC 3.2.2.5, 3.2.2.6, 3.5.1.-
   H_2O + Nicotinamide adenine dinucleotide => ADPribose + H+ + Nicotinamide  (cytosol)

4. Purine nucleoside phosphorylase, EC 2.4.2.1
   Phosphate + N Ribosylnicotinamide <=> H+ + Nicotinamide + Alpha-D-Ribose 1-phosphate  (cytosol)
   Genes: WP_056848582.1

5. Nucleotide phosphatase, EC 2.4.2.1
   H+ + Nicotinate + Alpha-D-Ribose 1-phosphate => Nicotinate D-ribonucleoside + Phosphate  (cytosol)
   Genes: WP_056848582.1

6. Nucleotide phosphatase
   Nicotinate D-ribonucleoside + Phosphate <=> H+ + Nicotinate + Alpha-D-Ribose 1-phosphate  (cytosol)

7. Nicotinamide-nucleotide amidase, EC 3.5.1.42
   H_2O + NMN => Ammonium + Nicotinate D-ribonucleotide  (cytosol)
   Genes: WP_056848901.1

8. Nicotinate-nucleotide adenylyltransferase, EC 2.7.7.1, 2.7.7.18
   ATP + H+ + Nicotinate D-ribonucleotide <=> Deamino-NAD+ + Diphosphate  (cytosol)
   Genes: WP_056848301.1

9. NAD synthase (nh3), EC 6.3.1.5, 6.3.5.1
   ATP + Deamino-NAD+ + Ammonium => AMP + H+ + Nicotinamide adenine dinucleotide + Diphosphate  (cytosol)
   Genes: WP_056850069.1

10. 5'-nucleotidase, EC 3.1.3.-, 3.1.3.5
   H_2O + Nicotinate D-ribonucleotide => Nicotinate D-ribonucleoside + Phosphate  (cytosol)
   Genes: WP_056848607.1

11. Nicotinate-nucleotide diphosphorylase (carboxylating), EC 2.4.2.19
   2 H+ + 5-Phospho-alpha-D-ribose 1-diphosphate + Quinolinate => CO_2 + Nicotinate D-ribonucleotide + Diphosphate  (cytosol)
   Genes: WP_056851420.1

12. L-aspartate oxidase, EC 1.5.99
   L-Aspartate + Fumarate => H+ + Iminoaspartate + Succinate  (cytosol)
   Genes: WP_056850610.1

13. L-aspartate oxidase, EC 1.4.3.16
   L-Aspartate + O_2 => Hydrogen peroxide + H+ + Iminoaspartate  (cytosol)
   Genes: WP_056850610.1

14. NAD kinase, EC 2.7.1.23
   ATP + Nicotinamide adenine dinucleotide => ADP + H+ + Nicotinamide adenine dinucleotide phosphate  (cytosol)
   Genes: WP_056851824.1

15. Ribosylnicotinamide kinase, EC 2.7.1.22
   ATP + N Ribosylnicotinamide => ADP + H+ + NMN  (cytosol)
   Genes: WP_056848289.1

16. Nicotinamide-nucleotide adenylyltransferase, EC 2.7.7.1, 2.7.7.18
   ATP + H+ + NMN => Nicotinamide adenine dinucleotide + Diphosphate  (cytosol)
   Genes: WP_056848289.1 or WP_056848301.1

Subsystem: NAD metabolism